Path2Models BMID000000140330: Pyrimidine metabolism
Organism: Nostoc sp. (strain PCC 7120 / UTEX 2576)
42 reactions and 45 genes.
The model assigns no subsystems; reactions are grouped by the KEGG pathway of their KEGG reaction, so a group may be only a fragment of its pathway. Arrows are two-way because the pipeline did not curate directions.

reaction | equation | compartment | EC | gene rule | PMID
ATP:UMP phosphotransferase | UDP + ADP <=> ATP + UMP(2-) | intracellular | 2.7.4.14, 2.7.4.22, 2.7.4.25, 2.7.4.4 | alr1207 or alr2936 | -
UMP:diphosphate phospho-alpha-D-ribosyltransferase | uracil + 5-phosphoribosyl diphosphate <=> diphosphate(3-) + UMP(2-) | intracellular | 2.4.2.9 | all2063 or alr2083 | -
Orotidine-5'-phosphate:diphosphate phospho-alpha-D-ribosyl-transferase | orotate + 5-phosphoribosyl diphosphate <=> diphosphate(3-) + orotidine 5'-phosphate(3-) | intracellular | 2.4.2.10 | alr2945 or alr5099 | -
orotidine-5'-phosphate carboxy-lyase (UMP-forming) | H(+) + orotidine 5'-phosphate(3-) <=> CO(2) + UMP(2-) | intracellular | 4.1.1.23 | alr2945 or alr2983 | -
Uridine 5'-monophosphate phosphohydrolase | H2O + UMP(2-) <=> uridine + phosphate | intracellular | 3.1.3.1, 3.1.3.2, 3.1.3.25, 3.1.3.31, 3.1.3.5, 3.1.4.16 | alr3139 or alr4846 | -
Uridine triphosphate pyrophosphohydrolase | H(+) + diphosphate(3-) + UMP(2-) <=> UTP (3-) + H2O | intracellular | 3.1.3.31, 3.1.4.1, 3.6.1.19, 3.6.1.23, 3.6.1.8, 3.6.1.9 | all5088 or alr0512 | -
UTP:RNA uridylyltransferase | diphosphate(3-) + A 3'-phosphopolynucleotide <=> UTP (3-) + A 3'-phosphopolynucleotide | intracellular | 2.7.7.48, 2.7.7.52, 2.7.7.6 | all4191 or alr1594 or alr1595 or alr1596 or asr4648 | -
polyribonucleotide:phosphate uridylyltransferase | UDP + A 3'-phosphopolynucleotide <=> A 3'-phosphopolynucleotide + phosphate | intracellular | 2.7.7.8 | all4396 | -
CTP:RNA cytidylyltransferase (DNA-directed) | A 3'-phosphopolynucleotide + CTP(3-) <=> diphosphate(3-) + A 3'-phosphopolynucleotide | intracellular | 2.7.7.48, 2.7.7.6 | all4191 or alr1594 or alr1595 or alr1596 or asr4648 | -
polyribonucleotide:phosphate cytidylyltransferase | CDP + A 3'-phosphopolynucleotide <=> A 3'-phosphopolynucleotide + phosphate | intracellular | 2.7.7.8 | all4396 | -
Deoxycytidine triphosphate:DNA deoxynucleotidyltransferase (DNA-directed) | diphosphate(3-) + DNA <=> dCTP(3-) + DNA | intracellular | 2.7.7.7 | all3578 or all4705 or alr1054 or alr1254 or alr2010 or alr3444 or alr4932 or alr7569 or alr7570 or alr7574 or alr7575 | -
ATP:dCDP phosphotransferase | H(+) + ATP + dCDP <=> dCTP(3-) + ADP | intracellular | 2.7.4.6 | alr3402 | -
dCTP aminohydrolase | H(+) + H2O + dCTP(3-) <=> NH4(+) + dUTP(3-) | intracellular | 3.5.4.13, 3.5.4.14 | all0066 | -
ATP:dUDP phosphotransferase | H(+) + ATP + dUDP <=> dUTP(3-) + ADP | intracellular | 2.7.4.6 | alr3402 | -
dUTP nucleotidohydrolase | H2O + dUTP(3-) <=> H(+) + diphosphate(3-) + dUMP | intracellular | 3.6.1.19, 3.6.1.23 | all5088 or alr0512 | -
5,10-methylenetetrahydrofolate,NADPH:dUMP C-methyltransferase | H(+) + (6R)-5,10-methylenetetrahydrofolate + dUMP + NADPH <=> dTMP + NADP(+) + (6S)-5,6,7,8-tetrahydrofolate | intracellular | 2.1.1.148 | alr0515 | -
ATP:dTMP phosphotransferase | dTDP + ADP <=> dTMP + ATP | intracellular | 2.7.4.12, 2.7.4.9 | all4708 | -
Thymidylate 5'-phosphohydrolase | H2O + dTMP <=> thymidine + phosphate | intracellular | 3.1.3.35, 3.1.3.5 | alr3139 or alr4846 | -
NADPH:oxidized-thioredoxin oxidoreductase | H(+) + thioredoxin disulfide + NADPH <=> thioredoxin + NADP(+) | intracellular | 1.6.4.5, 1.8.1.9 | all0737 or all4510 or alr2204 | -
2'-Deoxyuridine 5'-diphosphate:oxidized-thioredoxin 2'-oxidoreductase | thioredoxin + UDP <=> thioredoxin disulfide + H2O + dUDP | intracellular | 1.17.4.1 | all4035 | -
ATP:dUMP phosphotransferase | dUDP + ADP <=> dUMP + ATP | intracellular | 2.7.4.14, 2.7.4.22, 2.7.4.25, 2.7.4.4, 2.7.4.9, 2.7.4.- | all4708 | -
2'-Deoxycytidine diphosphate:oxidized-thioredoxin 2'-oxidoreductase | thioredoxin + CDP <=> thioredoxin disulfide + H2O + dCDP | intracellular | 1.17.4.1 | all4035 | -
ATP:dCMP phosphotransferase | dCDP + ADP <=> dCMP(2-) + ATP | intracellular | 2.7.4.14, 2.7.4.25, 2.7.4.- | alr2936 | -
2'-Deoxycytidine 5'-monophosphate phosphohydrolase | H2O + dCMP(2-) <=> 2'-deoxycytidine + phosphate | intracellular | 3.1.3.-, 3.1.3.5 | alr3139 or alr4846 | -
dCDP nucleotidohydrolase | H2O + dCDP <=> H(+) + dCMP(2-) + phosphate | intracellular | 3.6.1.12, 3.6.1.15, 3.6.1.19, 3.6.1.6, 3.6.1.9 | alr2936 | -
deoxythymidine triphosphate:DNA deoxynucleotidyltransferase (DNA-directed) | diphosphate(3-) + DNA <=> dTTP(3-) + DNA | intracellular | 2.7.7.7 | all3578 or all4705 or alr1054 or alr1254 or alr2010 or alr3444 or alr4932 or alr7569 or alr7570 or alr7574 or alr7575 | -
ATP:dTDP phosphotransferase | H(+) + dTDP + ATP <=> dTTP(3-) + ADP | intracellular | 2.7.4.6 | alr3402 | -
CTP aminohydrolase | H(+) + H2O + CTP(3-) <=> UTP (3-) + NH4(+) | intracellular | 3.5.4.13 | all0066 | -
UTP:ammonia ligase (ADP-forming) | 2 H(+) + CTP(3-) + ADP + phosphate <=> UTP (3-) + NH4(+) + ATP | intracellular | 6.3.4.2 | alr5000 | -
Cytosine aminohydrolase | H(+) + H2O + cytosine <=> NH4(+) + uracil | intracellular | 3.5.4.1 | all3284 | -
5-Methylcytosine aminohydrolase | H(+) + H2O + 5-methylcytosine <=> NH4(+) + thymine | intracellular | 3.5.4.1 | all3284 | -
ATP:UDP phosphotransferase | H(+) + UDP + ATP <=> UTP (3-) + ADP | intracellular | 2.7.4.6 | alr3402 | -
UTP:L-glutamine amido-ligase (ADP-forming) | 2 H(+) + CTP(3-) + ADP + L-glutamate + phosphate <=> UTP (3-) + H2O + ATP + L-glutamine zwitterion | intracellular | 6.3.4.2 | alr5000 | -
hydrogen-carbonate:L-glutamine amido-ligase (ADP-forming, carbamate-phosphorylating) | H2O + 2 ATP + L-glutamine zwitterion + bicarbonate <=> 2 H(+) + carbamoyl phosphate(2-) + 2 ADP + L-glutamate + phosphate | intracellular | 6.3.5.5 | alr1155 or alr3809 | -
carbamoyl-phosphate:L-aspartate carbamoyltransferase | H(+) + N-carbamoyl-L-aspartate(2-) + phosphate <=> carbamoyl phosphate(2-) + L-aspartate(1-) | intracellular | 2.1.3.2 | all1681 | -
(S)-dihydroorotate:fumarate oxidoreductase | orotate + succinate(2-) <=> (S)-dihydroorotate + fumarate(2-) | intracellular | 1.3.98.1 | all4272 or alr1912 | -
(S)-dihydroorotate amidohydrolase | H2O + (S)-dihydroorotate <=> H(+) + N-carbamoyl-L-aspartate(2-) | intracellular | 3.5.2.3 | all2303 or alr3339 | -
(S)-dihydroorotate:quinone oxidoreductase | orotate + a quinol <=> a quinone + (S)-dihydroorotate | intracellular | 1.3.5.2 | all4272 or alr1912 | -
(S)-dihydroorotate:NAD+ oxidoreductase | H(+) + NADH(2-) + orotate <=> (S)-dihydroorotate + NAD(+) | intracellular | 1.3.1.14, 1.3.3.2, 1.3.99.11 | all4272 or alr1912 | -
ATP:CDP phosphotransferase | H(+) + CDP + ATP <=> CTP(3-) + ADP | intracellular | 2.7.4.3, 2.7.4.6 | alr3402 | -
ATP:CMP phosphotransferase | CDP + ADP <=> ATP + CMP | intracellular | 2.7.4.14, 2.7.4.25, 2.7.4.3 | alr2936 | -
Cytidine-5'-monophosphate phosphohydrolase | H2O + CMP <=> cytidine + phosphate | intracellular | 3.1.3.1, 3.1.3.2, 3.1.3.5 | alr3139 or alr4846 | -

Genes: all4035, alr1207, alr2936, alr0515, alr1155, alr3809, all1681, all2303, alr3339, all4272, alr1912, alr2945, alr5099, all4396, all4191, alr1594, alr1595, alr1596, asr4648, alr3402, all0066, alr5000, all2063, alr2083, alr3139, alr4846, all3284, all0737, all4510, alr2204, all3578, all4705, alr1054, alr1254, alr2010, alr3444, alr4932, alr7569, alr7570, alr7574, alr7575, all4708, alr2983, all5088, alr0512